# Cardiolipin Biosynthesis CL(a-13:0/i-18:0/i-12:0/i-18:0) (SMP0047310, PW048216)

Organism: Homo sapiens
Category: Disease

## Description
Cardiolipin (CL) is an important component of the inner mitochondrial membrane where it constitutes about 20% of the total lipid composition. It is essential for the optimal function of numerous enzymes that are involved in mitochondrial energy metabolism. (Wikipedia) Cardiolipin biosynthesis occurs mainly in the mitochondria, but there also exists an alternative synthesis route for CDP-diacylglycerol that takes place in the endoplasmic reticulum. This second route may supplement this pathway. All membrane-localized enzymes are coloured dark green in the image. First, dihydroxyacetone phosphate (or glycerone phosphate) from glycolysis is used by the cytosolic enzyme glycerol-3-phosphate dehydrogenase [NAD(+)] to synthesize sn-glycerol 3-phosphate. Second, the mitochondrial outer membrane enzyme glycerol-3-phosphate acyltransferase esterifies an acyl-group to the sn-1 position of sn-glycerol 3-phosphate to form 1-acyl-sn-glycerol 3-phosphate (lysophosphatidic acid or LPA). Third, the enzyme 1-acyl-sn-glycerol-3-phosphate acyltransferase converts LPA into phosphatidic acid (PA or 1,2-diacyl-sn-glycerol 3-phosphate) by esterifying an acyl-group to the sn-2 position of the glycerol backbone. PA is then transferred to the inner mitochondrial membrane to continue cardiolipin synthesis. Fourth, magnesium-dependent phosphatidate cytidylyltransferase catalyzes the conversion of PA into CDP-diacylglycerol. Fifth, CDP-diacylglycerol--glycerol-3-phosphate 3-phosphatidyltransferase synthesizes phosphatidylglycerophosphate (PGP). Sixth, phosphatidylglycerophosphatase and protein-tyrosine phosphatase dephosphorylates PGP to form phosphatidylglycerol (PG). Last, cardiolipin synthase catalyzes the synthesis of cardiolipin by transferring a phosphatidyl group from a second CDP-diacylglycerol to PG. It requires a divalent metal cation cofactor. Newly synthesized cardiolipins undergo remodeling, a process carried out by the enzyme tafazzin. A mutated tafazzin gene disrupts this post-synthetic remodeling and causes Barth syndrome (BTHS), an X-linked human disease (PMID: 16973164). BTHS patients seem to lack acyl specificity and consequently, many potential cardiolipin species can exist (PMID: 16226238).

## Reactions and transport
1. NADH + Dihydroxyacetone phosphate + Hydrogen Ion => NAD + Glycerol 3-phosphate; catalyst: Glycerol-3-phosphate dehydrogenase [NAD(+)], cytoplasmic (GPD1)
2. Anteisotridecanoyl-CoA + Glycerol 3-phosphate => Coenzyme A + LPA(a-13:0/0:0); catalyst: Glycerol-3-phosphate acyltransferase 1, mitochondrial (GPAM)
3. Isooctadecanoyl-CoA + LPA(a-13:0/0:0) => Coenzyme A + PA(a-13:0/i-18:0); catalyst: 1-acyl-sn-glycerol-3-phosphate acyltransferase epsilon (AGPAT5)
4. Cytidine triphosphate + PA(a-13:0/i-18:0) => CDP-DG(a-13:0/i-18:0) + Pyrophosphate; catalyst: Phosphatidate cytidylyltransferase 2 (CDS2); EC 2.7.7.41
5. CDP-DG(a-13:0/i-18:0) + Glycerol 3-phosphate => Cytidine monophosphate + PGP(a-13:0/i-18:0); catalyst: CDP-diacylglycerol--glycerol-3-phosphate 3-phosphatidyltransferase, mitochondrial (PGS1); EC 2.7.8.5
6. Water + PGP(a-13:0/i-18:0) => PG(a-13:0/i-18:0) + Phosphate; catalyst: Phosphatidylglycerophosphatase and protein-tyrosine phosphatase 1 (PTPMT1)
7. PG(a-13:0/i-18:0) + CDP-DG(i-12:0/i-18:0) => Cytidine monophosphate + CL(a-13:0/i-18:0/i-12:0/i-18:0); catalyst: Cardiolipin synthase (CRLS1)

## Linked pathways
Glycolysis via Dihydroxyacetone phosphate

## Proteins
Phosphatidate cytidylyltransferase 2 (CDS2, O95674); Cardiolipin synthase (CRLS1, Q9UJA2); CDP-diacylglycerol--glycerol-3-phosphate 3-phosphatidyltransferase, mitochondrial (PGS1, Q32NB8); Glycerol-3-phosphate acyltransferase 1, mitochondrial (GPAM, Q9HCL2); Glycerol-3-phosphate dehydrogenase [NAD(+)], cytoplasmic (GPD1, P21695); Phosphatidylglycerophosphatase and protein-tyrosine phosphatase 1 (PTPMT1, Q8WUK0); 1-acyl-sn-glycerol-3-phosphate acyltransferase epsilon (AGPAT5, Q9NUQ2)

## Metabolites
Anteisotridecanoyl-CoA; CDP-DG(a-13:0/i-18:0); CDP-DG(i-12:0/i-18:0); CL(a-13:0/i-18:0/i-12:0/i-18:0); Coenzyme A; Cytidine monophosphate; Cytidine triphosphate; Dihydroxyacetone phosphate; Glycerol 3-phosphate; Hydrogen Ion; Isooctadecanoyl-CoA; LPA(a-13:0/0:0); NAD; NADH; PA(a-13:0/i-18:0); PG(a-13:0/i-18:0); PGP(a-13:0/i-18:0); Phosphate; Pyrophosphate; Water

## References
PMID 16678169, PMID 21173190, PMID 22409430, PMID 18238778, PMID 16460752, PMID 24549054, PMID 7772607, PMID 14702039, PMID 17974005